L_lactis_310 (DriesClose/Validation-PaRMMoSaHN): nitrate reduction IX (dissimilatory)
Organism: an organism or community that the file does not name
7 reactions and 1 gene.

1. glycerol-3-phosphate dehydrogenase (menaquinone 7), EC 1.1.5.3
   Glycerol-3-phosphate + Menaquinone 7 => Glycerone-phosphate + mql7  (cytosol)
   Genes: MAHDIM_07115

2. sn-glycerol 3-phosphate:ubiquinone-8 oxidoreductase, EC 1.1.5.3
   Glycerol-3-phosphate + Ubiquinone-8 => Glycerone-phosphate + Ubiquinol-8  (cytosol)
   Genes: MAHDIM_07115

3. glycerol-3-phosphate dehydrogenase (menaquinone-8), EC 1.1.5.3
   Glycerol-3-phosphate + Menaquinone 8 => Glycerone-phosphate + Menaquinol 8  (cytosol)
   Genes: MAHDIM_07115

4. anaerobic glycerol-3-phosphate dehydrogenase, EC 1.1.5.3
   Glycerol-3-phosphate + 2-Demethylmenaquinone 8 => Glycerone-phosphate + 2-Demethylmenaquinol 8  (cytosol)
   Genes: MAHDIM_07115

5. glycerol-3-phosphate dehydrogenase (methylmenaquinone 7), EC 1.1.5.3
   Glycerol-3-phosphate + methylmenaquinone 7 => Glycerone-phosphate + methymenaquinol 7  (cytosol)
   Genes: MAHDIM_07115

6. sn-glycerol 3-phosphate:ubiquinone oxidoreductase, EC 1.1.5.3
   Glycerol-3-phosphate + Q => Glycerone-phosphate + QH2  (cytosol)
   Genes: MAHDIM_07115

7. sn-glycerol 3-phosphate:quinone oxidoreductase, EC 1.1.5.3
   Glycerol-3-phosphate + Chinone => Glycerone-phosphate + Quinol  (cytosol)
   Genes: MAHDIM_07115